Starch and sucrose metabolism in Limosilactobacillus pontis DSM 8475
Subsystem of Lactobacillus pontis DSM 8475 (Tjmoutinho/Lactobacillus), a genome-scale metabolic model of Limosilactobacillus pontis DSM 8475. It holds 6 reactions and 4 genes.
The model file names no subsystems; reactions are grouped by the subsystem or pathway that their identifiers have in BiGG, VMH, KEGG or MetaCyc, so a group may be only a fragment of its pathway.

1. alpha,alpha-Trehalose:orthophosphate beta-D-glucosyltransferase, EC 2.4.1.64
   Phosphate + TRHL ⇌ D-Glucose + beta-D-Glucose 1-phosphate  (cytosol)
   Genes: 1423794_._3_._peg_._624

2. Maltose:phosphate 1-beta-D-glucosyltransferase, EC 2.4.1.8
   Phosphate + Maltose ⇌ D-Glucose + beta-D-Glucose 1-phosphate  (cytosol)
   Genes: 1423794_._3_._peg_._624

3. Maltodextrin glucosidase (maltotriose), EC 2.4.1.8, 3.2.1.20
   H2O + Amylotriose ⇌ D-Glucose + Maltose  (cytosol)
   Genes: 1423794_._3_._peg_._642

4. maltose glucohydrolase, EC 3.2.1.20
   H2O + Maltose → 2 D-Glucose  (cytosol)
   Genes: 1423794_._3_._peg_._642

5. beta-D-Glucose 1-phosphate 1,6-phosphomutase, EC 5.4.2.6
   beta-D-Glucose 1-phosphate ⇌ beta-D-Glucose 6-phosphate  (cytosol)
   Genes: 1423794_._3_._peg_._625 or 1423794_._3_._peg_._625

6. sucrose:phosphate alpha-D-glucosyltransferase, EC 2.4.1.7
   Phosphate + Sucrose ⇌ D-Fructose + Glucose-1-phosphate  (cytosol)
   Genes: 1423794_._3_._peg_._1086

Genes: 1423794_._3_._peg_._642, 1423794_._3_._peg_._624, 1423794_._3_._peg_._625, 1423794_._3_._peg_._1086